AGORA2 Streptococcus agalactiae BSU167: Vitamin B6 metabolism
Organism: Streptococcus agalactiae BSU167
6 reactions and 5 genes.

1. 4-Hydroxy-L-threonine synthase (4HTHRS), EC 4.2.3.1
   H2O + O-Phospho-4-hydroxy-L-threonine => 4-Hydroxy-L-threonine + phosphate  (cytosol)
   Genes: WP_001029133.1 or SAG0110_RS114920
   MetaNetX MNXR239

2. Erythrose 4-phosphate dehydrogenase (E4PD), EC 1.2.1.72
   D-Erythrose 4-phosphate + H2O + NAD+ <=> 4-Phospho-D-erythronate + 2 H+ + NADH  (cytosol)
   Genes: SAG0110_RS116800
   MetaNetX MNXR1822

3. Pyridoxine biosynthesis glutamine amidotransferase (PLPS), EC 2.4.2.-
   Glyceraldehyde 3-phosphate + L-glutamine + D-ribulose 5-phosphate(2-) => L-glutamate + 3 H2O + H+ + phosphate + Pyridoxal 5-phosphate  (cytosol)
   MetaNetX MNXR79873

4. Pyridoxamine Kinase (PYDAMK), EC 2.7.1.35
   ATP + Pyridoxamine => ADP + H+ + Pyridoxamine 5-phosphate  (cytosol)
   Genes: SAG0110_RS114075 or thrB [WP_001220327.1]
   Rhea 25107; KEGG R02493; MetaNetX MNXR103357

5. Pyridoxal Kinase (PYDXK), EC 2.7.1.35
   ATP + Pyridoxal => ADP + H+ + Pyridoxal 5-phosphate  (cytosol)
   Genes: SAG0110_RS114075 or thrB [WP_001220327.1]
   Rhea 10227; KEGG R00174; MetaNetX MNXR103361

6. Pyridoxine Kinase (PYDXNK), EC 2.7.1.35
   ATP + Pyridoxine => ADP + H+ + Pyridoxine 5-phosphate  (cytosol)
   Genes: SAG0110_RS114075 or thrB [WP_001220327.1]
   Rhea 25111; KEGG R01909; MetaNetX MNXR103362

Genes: WP_001029133.1, SAG0110_RS114920, SAG0110_RS116800, SAG0110_RS114075, thrB